# Metabolic pathways - Kluyvera ascorbata (part 9 of 10)
KEGG pathway kas01100
Organism: Kluyvera ascorbata (Prokaryotes > Bacteria > Enterobacteria > Kluyvera)
The steps and any description are KEGG's general ones. This genome's genes are matched to them by orthology.

[Further reactions]
- Maltodextrin <=> Maltose. Maltodextrin + H2O <=> Maltose (R11262, EC 3.2.1.1). Catalysed by alpha-amylase: malS, KATP_24760.
- Maltose <=> D-Glucose. Maltose + H2O <=> 2 D-Glucose (R00028, EC 3.2.1.20). Catalysed by alpha-glucosidase: KATP_30880, KATP_34760.
- Maltose <=> D-Glucose. Amylose + n D-Glucose <=> n Maltose (R05196, EC 2.4.1.25). Catalysed by 4-alpha-glucanotransferase: malQ.
- Tetrahydrobiopterin <=> 7,8-Dihydrobiopterin. Tetrahydrobiopterin + NADP+ <=> 7,8-Dihydrobiopterin + NADPH + H+ (R11765, EC 1.5.1.3). Catalysed by dihydrofolate reductase: folA.
- O-Acetyl-L-serine <=> S-Sulfo-L-cysteine. O-Acetyl-L-serine + Thiosulfate <=> S-Sulfo-L-cysteine + Acetate (R03132, EC 2.5.1.144). Catalysed by S-sulfo-L-cysteine synthase (O-acetyl-L-serine-dependent): cysM (KATP_12260).
- Naringenin 7-O-beta-D-glucoside <=> Naringin. Naringin + H2O <=> Naringenin 7-O-beta-D-glucoside + beta-L-Rhamnose (R13064, EC 3.2.1.40). Catalysed by alpha-L-rhamnosidase: ramA.
- Naringenin <=> Naringenin 7-O-beta-D-glucoside. Naringenin 7-O-beta-D-glucoside + H2O <=> Naringenin + beta-D-Glucose (R13081, EC 3.2.1.21). Catalysed by beta-glucosidase: bglX, KATP_25430.
- N-Acetylneuraminate <=> N-Acetyl-D-mannosamine. N-Acetylneuraminate <=> N-Acetyl-D-mannosamine + Pyruvate (R01811, EC 4.1.3.3). Catalysed by N-acetylneuraminate lyase: nanA (KATP_35320).
- Tyramine <=> 4-Hydroxyphenylacetaldehyde. Tyramine + H2O + Oxygen <=> 4-Hydroxyphenylacetaldehyde + Ammonia + Hydrogen peroxide (R02382, EC 1.4.3.21). Catalysed by primary-amine oxidase: tynA.
- L-2,4-Diaminobutanoate <=> 1,3-Diaminopropane. L-2,4-Diaminobutanoate <=> 1,3-Diaminopropane + CO2 (R07650, EC 4.1.1.86). Catalysed by L-2,4-diaminobutyrate decarboxylase: KATP_18390.
- 1,3-Diaminopropane <=> 3-Aminopropanal. 1,3-Diaminopropane + Oxygen + H2O <=> 3-Aminopropanal + Ammonia + Hydrogen peroxide (R03139, EC 1.4.3.21). Catalysed by primary-amine oxidase: tynA.
- (S)-4-Hydroxymandelonitrile <=> Dhurrin. Dhurrin + H2O <=> (S)-4-Hydroxymandelonitrile + beta-D-Glucose (R10035, EC 3.2.1.21). Catalysed by beta-glucosidase: bglX, KATP_25430.
- Reduced FMN <=> FMN. Reduced FMN + NADP+ <=> FMN + NADPH + H+ (R05706, EC 1.5.1.38). Catalysed by FMN reductase: KATP_29760.
- Reduced FMN <=> Prenylated FMNH2. Dimethylallyl phosphate + Reduced FMN <=> Prenylated FMNH2 + Orthophosphate (R11225, EC 2.5.1.129). Catalysed by flavin prenyltransferase: KATP_08070, KATP_09490, ubiX.
- 2-Hydroxyhepta-2,4-dienedioate <=> 2,4-Dihydroxyhept-2-enedioate. 2-Hydroxyhepta-2,4-dienedioate + H2O <=> 2,4-Dihydroxyhept-2-enedioate (R06897, EC 4.2.1.-). Catalysed by 2-oxo-hept-3-ene-1,7-dioate hydratase: KATP_35200.
- 2-Oxohept-3-enedioate <=> 2,4-Dihydroxyhept-2-enedioate. 2-Oxohept-3-enedioate + H2O <=> 2,4-Dihydroxyhept-2-enedioate (R04132, EC 4.2.1.-). Catalysed by 2-oxo-hept-3-ene-1,7-dioate hydratase: KATP_35200.
- L-Ribulose 5-phosphate <=> L-Ribulose. ATP + L-Ribulose <=> ADP + L-Ribulose 5-phosphate (R02439, EC 2.7.1.16). Catalysed by L-ribulokinase: araB.
- S-(Hydroxymethyl)glutathione <=> S-Formylglutathione. S-(Hydroxymethyl)glutathione + NAD+ <=> S-Formylglutathione + NADH + H+ (R06983, EC 1.1.1.284). Catalysed by S-(hydroxymethyl)glutathione dehydrogenase / alcohol dehydrogenase: KATP_20430, KATP_49630.
- S-Formylglutathione <=> Formate. S-Formylglutathione + H2O <=> Formate + Glutathione (R00527, EC 3.1.2.12). Catalysed by S-formylglutathione hydrolase: yeiG (KATP_14940), frmB (KATP_49610).
- Molybdoenzyme molybdenum cofactor <=> Guanylyl molybdenum cofactor. Molybdoenzyme molybdenum cofactor + GTP <=> Guanylyl molybdenum cofactor + Diphosphate (R11581, EC 2.7.7.77). Catalysed by molybdenum cofactor guanylyltransferase: mobA (KATP_44870).
- Dopamine <=> 3,4-Dihydroxyphenylacetaldehyde. Dopamine + H2O + Oxygen <=> 3,4-Dihydroxyphenylacetaldehyde + Ammonia + Hydrogen peroxide (R04300, EC 1.4.3.21). Catalysed by primary-amine oxidase: tynA.
- 5-Oxoproline <=> L-Glutamate. ATP + 5-Oxoproline + 2 H2O <=> ADP + Orthophosphate + L-Glutamate (R00251, EC 3.5.2.9). Catalysed by 5-oxoprolinase (ATP-hydrolysing) subunit A: ybgL (KATP_31800), KATP_50430; 5-oxoprolinase (ATP-hydrolysing) subunit B: KATP_31820; 5-oxoprolinase (ATP-hydrolysing) subunit C: KATP_31810.
- Propanoate <=> Propanoyl-CoA. ATP + Propanoate + CoA <=> AMP + Diphosphate + Propanoyl-CoA (R00925, EC 6.2.1.1, 6.2.1.17). Catalysed by acetyl-CoA synthetase: acs; propionyl-CoA synthetase: prpE (KATP_06060).
- Propanoate <=> Propanoyl phosphate. ATP + Propanoate <=> ADP + Propanoyl phosphate (R01353, EC 2.7.2.1, 2.7.2.15). Catalysed by acetate kinase: ackA; propionate kinase: tdcD (KATP_35580).
- D-Galactosamine 6-phosphate <=> D-Tagatose 6-phosphate. D-Galactosamine 6-phosphate + H2O <=> D-Tagatose 6-phosphate + Ammonia (R08365, EC 3.5.99.-). Catalysed by D-galactosamine 6-phosphate deaminase/isomerase: KATP_05580.
- D-Tagatose 6-phosphate <=> D-Tagatose 1,6-bisphosphate. D-Tagatose 6-phosphate + ATP <=> D-Tagatose 1,6-bisphosphate + ADP (R03236, EC 2.7.1.11). Catalysed by 6-phosphofructokinase 1: pfkA; 6-phosphofructokinase 2: pfkB.
- D-Tagatose 1,6-bisphosphate <=> D-Glyceraldehyde 3-phosphate. D-Tagatose 1,6-bisphosphate <=> Glycerone phosphate + D-Glyceraldehyde 3-phosphate (R01069, EC 4.1.2.40). Catalysed by tagatose 1,6-diphosphate aldolase GatY/KbaY: kbaY (KATP_05570); D-tagatose-1,6-bisphosphate aldolase subunit GatZ/KbaZ: kbaZ (KATP_05640).
- D-Tagatose 6-phosphate <=> D-Tagatose 1,6-bisphosphate. CTP + D-Tagatose 6-phosphate <=> CDP + D-Tagatose 1,6-bisphosphate (R03237, EC 2.7.1.11). Catalysed by 6-phosphofructokinase 1: pfkA; 6-phosphofructokinase 2: pfkB.
- D-Tagatose 6-phosphate <=> D-Tagatose 1,6-bisphosphate. UTP + D-Tagatose 6-phosphate <=> UDP + D-Tagatose 1,6-bisphosphate (R03238, EC 2.7.1.11). Catalysed by 6-phosphofructokinase 1: pfkA; 6-phosphofructokinase 2: pfkB.
- D-Tagatose 6-phosphate <=> D-Tagatose 1,6-bisphosphate. ITP + D-Tagatose 6-phosphate <=> IDP + D-Tagatose 1,6-bisphosphate (R03239, EC 2.7.1.11). Catalysed by 6-phosphofructokinase 1: pfkA; 6-phosphofructokinase 2: pfkB.
- myo-Inositol 4-phosphate <=> myo-Inositol. myo-Inositol 4-phosphate + H2O <=> myo-Inositol + Orthophosphate (R01186, EC 3.1.3.25). Catalysed by myo-inositol-1(or 4)-monophosphatase: KATP_11380.
- Glycerone <=> Glycerone phosphate. Phosphoenolpyruvate + Glycerone <=> Pyruvate + Glycerone phosphate (R01012, EC 2.7.1.121). Catalysed by phosphoenolpyruvate---glycerone phosphotransferase subunit DhaK: KATP_43690, KATP_43790; phosphoenolpyruvate---glycerone phosphotransferase subunit DhaL: KATP_43700, KATP_43780.
- Glycerone <=> Glycerol. Glycerol + NAD+ <=> Glycerone + NADH + H+ (R01034, EC 1.1.1.6). Catalysed by glycerol dehydrogenase: KATP_44130.
- 4-Aminobutyraldehyde <=> 4-Aminobutanoate. 4-Aminobutyraldehyde + NADP+ + H2O <=> 4-Aminobutanoate + NADPH + H+ (R01986, EC 1.2.1.3). Catalysed by aldehyde dehydrogenase (NAD+): KATP_13710.
- 4-Aminobutyraldehyde <=> 4-Aminobutanoate. 4-Aminobutyraldehyde + NAD+ + H2O <=> 4-Aminobutanoate + NADH + H+ (R02549, EC 1.2.1.19, 1.2.1.3). Catalysed by aldehyde dehydrogenase (NAD+): KATP_13710; aminobutyraldehyde dehydrogenase: prr.
- N-Methylputrescine <=> 1-Methylpyrrolinium. N-Methylputrescine + Oxygen + H+ <=> 1-Methylpyrrolinium + Hydrogen peroxide + Ammonia (R04027, EC 1.4.3.21). Catalysed by primary-amine oxidase: tynA.
- Putrescine <=> N-Acetylputrescine. Acetyl-CoA + Putrescine <=> CoA + N-Acetylputrescine (R01154, EC 2.3.1.57). Catalysed by diamine N-acetyltransferase: KATP_15440.
- Putrescine <=> 4-Aminobutyraldehyde. Putrescine + 2-Oxoglutarate <=> 4-Aminobutyraldehyde + L-Glutamate (R01155, EC 2.6.1.82). Catalysed by putrescine aminotransferase: patA.
- 3,4-Dihydroxymandelaldehyde <=> 3,4-Dihydroxyphenylethyleneglycol. 3,4-Dihydroxyphenylethyleneglycol + NAD+ <=> 3,4-Dihydroxymandelaldehyde + NADH + H+ (R04880, EC 1.1.1.1). Catalysed by S-(hydroxymethyl)glutathione dehydrogenase / alcohol dehydrogenase: KATP_20430, KATP_49630; acetaldehyde dehydrogenase / alcohol dehydrogenase: KATP_18750; alcohol dehydrogenase, propanol-preferring: KATP_22490; alcohol dehydrogenase: KATP_01640, KATP_44520.
- Creatinine <=> N-Methylhydantoin. Creatinine + H2O <=> N-Methylhydantoin + Ammonia (R02922, EC 3.5.4.21). Catalysed by cytosine/creatinine deaminase: codA.
- L-Glutamate 5-semialdehyde <=> L-Glutamate. L-Glutamate 5-semialdehyde + NAD+ + H2O <=> L-Glutamate + NADH + H+ (R00245, EC 1.2.1.88). Catalysed by RHH-type transcriptional regulator, proline utilization regulon repressor / proline dehydrogenase / delta 1-pyrroline-5-carboxylate dehydrogenase: putA.
- 3'-Phosphoadenylyl sulfate <=> Adenylyl sulfate. 3'-Phosphoadenylyl sulfate + H2O <=> Adenylyl sulfate + Orthophosphate (R00508, EC 3.1.3.7). Catalysed by 3'(2'), 5'-bisphosphate nucleotidase: KATP_40670.
- Parapyruvate <=> Pyruvate. Parapyruvate <=> 2 Pyruvate (R00008, EC 4.1.3.17). Catalysed by 4-hydroxy-4-methyl-2-oxoglutarate aldolase: KATP_00630.
- Galactitol <=> Galactitol 1-phosphate. Galactitol + Protein N(pi)-phospho-L-histidine <=> Galactitol 1-phosphate + Protein histidine (R05570, EC 2.7.1.200). Catalysed by galactitol PTS system EIIA component: KATP_43840; galactitol PTS system EIIB component: KATP_43830; galactitol PTS system EIIC component: KATP_43820.
- D-Galactose <=> D-Tagatose (R13545, EC 5.3.1.4). Catalysed by L-arabinose isomerase: araA.
- Lactose <=> alpha-D-Glucose + D-Galactose. Lactose + H2O <=> alpha-D-Glucose + D-Galactose (R01678, EC 3.2.1.23). Catalysed by beta-galactosidase: lacZ_1 (KATP_09880), lacZ_2 (KATP_45940).
- Raffinose <=> Sucrose. Raffinose + H2O <=> D-Galactose + Sucrose (R01103, EC 3.2.1.22). Catalysed by alpha-galactosidase: KATP_27650.
- Raffinose <=> Melibiose. Raffinose + H2O <=> Melibiose + D-Fructose (R02410, EC 3.2.1.26). Catalysed by beta-fructofuranosidase: KATP_18250, KATP_35980.
- Melibiose <=> D-Glucose. Melibiose + H2O <=> D-Galactose + D-Glucose (R01101, EC 3.2.1.22). Catalysed by alpha-galactosidase: KATP_27650.
- Stachyose <=> D-Gal alpha 1->6D-Gal alpha 1->6D-Glucose. Stachyose + H2O <=> D-Gal alpha 1->6D-Gal alpha 1->6D-Glucose + D-Fructose (R03635, EC 3.2.1.26). Catalysed by beta-fructofuranosidase: KATP_18250, KATP_35980.
- D-Gal alpha 1->6D-Gal alpha 1->6D-Glucose <=> D-Galactose. D-Gal alpha 1->6D-Gal alpha 1->6D-Glucose + H2O <=> D-Galactose + Melibiose (R05549, EC 3.2.1.22). Catalysed by alpha-galactosidase: KATP_27650.
- Raffinose <=> Stachyose. Stachyose + H2O <=> Raffinose + D-Galactose (R03634, EC 3.2.1.22). Catalysed by alpha-galactosidase: KATP_27650.
- sn-Glycerol 3-phosphate <=> Glycerone phosphate. sn-Glycerol 3-phosphate + NAD+ <=> Glycerone phosphate + NADH + H+ (R00842, EC 1.1.1.94). Catalysed by glycerol-3-phosphate dehydrogenase (NAD(P)+): gpsA (KATP_01520).
- sn-Glycerol 3-phosphate <=> Glycerone phosphate. sn-Glycerol 3-phosphate + NADP+ <=> Glycerone phosphate + NADPH + H+ (R00844, EC 1.1.1.94). Catalysed by glycerol-3-phosphate dehydrogenase (NAD(P)+): gpsA.
- sn-Glycerol 3-phosphate <=> Glycerol. ATP + Glycerol <=> ADP + sn-Glycerol 3-phosphate (R00847, EC 2.7.1.30). Catalysed by glycerol kinase: glpK (KATP_01000).
- sn-Glycerol 3-phosphate <=> Glycerone phosphate. sn-Glycerol 3-phosphate + FAD <=> Glycerone phosphate + FADH2 (R00848, EC 1.1.5.3). Catalysed by glycerol-3-phosphate dehydrogenase: KATP_03110, glpA (KATP_14230); glycerol-3-phosphate dehydrogenase subunit B: glpB (KATP_14220); glycerol-3-phosphate dehydrogenase subunit C: glpC (KATP_14210).
- sn-Glycerol 3-phosphate <=> 1-Acyl-sn-glycerol 3-phosphate. Acyl phosphate + sn-Glycerol 3-phosphate <=> 1-Acyl-sn-glycerol 3-phosphate + Orthophosphate (R12241, EC 2.3.1.275). Catalysed by acyl phosphate:glycerol-3-phosphate acyltransferase: plsY (KATP_06500).
- 1-Organyl-2-lyso-sn-glycero-3-phosphocholine <=> 1-Radyl-2-acyl-sn-glycero-3-phosphocholine. 1-Radyl-2-acyl-sn-glycero-3-phosphocholine + H2O <=> 1-Organyl-2-lyso-sn-glycero-3-phosphocholine + Carboxylate (R07387, EC 3.1.1.4). Catalysed by phospholipase A1/A2: pldA.
- 1,2-Diacyl-sn-glycerol <=> Phosphatidate. ATP + 1,2-Diacyl-sn-glycerol <=> ADP + Phosphatidate (R02240, EC 2.7.1.107). Catalysed by diacylglycerol kinase (ATP): KATP_42290.
- N-Acetyl-D-glucosamine 6-phosphate <=> D-Glucosamine 6-phosphate. N-Acetyl-D-glucosamine 6-phosphate + H2O <=> D-Glucosamine 6-phosphate + Acetate (R02059, EC 3.5.1.25). Catalysed by N-acetylglucosamine-6-phosphate deacetylase: KATP_32060.
- N-Acetyl-D-glucosamine 6-phosphate <=> N-Acetyl-D-mannosamine 6-phosphate (R02087, EC 5.1.3.9). Catalysed by N-acylglucosamine-6-phosphate 2-epimerase: nanE (KATP_35290).
- N-Acetyl-D-glucosamine 6-phosphate <=> N-Acetylmuramic acid 6-phosphate. (R)-Lactate + N-Acetyl-D-glucosamine 6-phosphate <=> N-Acetylmuramic acid 6-phosphate + H2O (R08555, EC 4.2.1.126). Catalysed by N-acetylmuramic acid 6-phosphate etherase: murQ (KATP_00700), KATP_16540.
- Lactosylceramide <=> Globotriaosylceramide. H2O + Globotriaosylceramide <=> D-Galactose + Lactosylceramide (R05961, EC 3.2.1.22). Catalysed by alpha-galactosidase: KATP_27650.
- Pectate <=> 4-(4-Deoxy-alpha-D-gluc-4-enuronosyl)-D-galacturonate. Pectate <=> 4-(4-Deoxy-alpha-D-gluc-4-enuronosyl)-D-galacturonate + Pectate (R02361, EC 4.2.2.9). Catalysed by pectate disaccharide-lyase: KATP_45140.
- 4-(4-Deoxy-alpha-D-gluc-4-enuronosyl)-D-galacturonate <=> 5-Dehydro-4-deoxy-D-glucuronate. 4-(4-Deoxy-alpha-D-gluc-4-enuronosyl)-D-galacturonate <=> 2 5-Dehydro-4-deoxy-D-glucuronate (R04382, EC 4.2.2.6). Catalysed by oligogalacturonide lyase: KATP_08350, ogl_1 (KATP_08390), ogl_2 (KATP_25300).
- 5-Dehydro-4-deoxy-D-glucuronate <=> (4S)-4,6-Dihydroxy-2,5-dioxohexanoate (R04383, EC 5.3.1.17). Catalysed by 4-deoxy-L-threo-5-hexosulose-uronate ketol-isomerase: kduI (KATP_08360).
- Digalacturonate <=> 4-Deoxy-L-threo-hex-4-enopyranuronate. Digalacturonate <=> 4-Deoxy-L-threo-hex-4-enopyranuronate + D-Galacturonate (R13198, EC 4.2.2.6). Catalysed by oligogalacturonide lyase: KATP_08350, ogl_1, ogl_2.
- 4-Deoxy-L-threo-hex-4-enopyranuronate <=> 5-Dehydro-4-deoxy-D-glucuronate (R13196, EC 4.2.99.25). Catalysed by unsaturated pyranuronate lyase: KATP_08470.
- CDP-diacylglycerol <=> Phosphatidylglycerophosphate. CDP-diacylglycerol + sn-Glycerol 3-phosphate <=> CMP + Phosphatidylglycerophosphate (R01801, EC 2.7.8.5). Catalysed by CDP-diacylglycerol---glycerol-3-phosphate 3-phosphatidyltransferase: pgsA (KATP_16960).
- Cardiolipin <=> Phosphatidylglycerol. 2 Phosphatidylglycerol <=> Cardiolipin + Glycerol (R07390, EC 2.7.8.-). Catalysed by cardiolipin synthase A/B: KATP_40000.
- D-Glucose 6-phosphate <=> D-Glucose. ATP + D-Glucose <=> ADP + D-Glucose 6-phosphate (R00299, EC 2.7.1.2). Catalysed by glucokinase: glk.
- D-Glucose 6-phosphate <=> D-Fructose 6-phosphate (R00771, EC 5.3.1.9). Catalysed by glucose-6-phosphate isomerase: pgi.
- Lactosylceramide <=> Glucosylceramide. Lactosylceramide + H2O <=> Glucosylceramide + D-Galactose (R03355, EC 3.2.1.23). Catalysed by beta-galactosidase: lacZ_1, lacZ_2.
- Glutathione <=> Cys-Gly. Glutathione + H2O <=> Cys-Gly + L-Glutamate (R00494, EC 3.4.19.13). Catalysed by gamma-glutamyltranspeptidase / glutathione hydrolase: KATP_02950.
- Cys-Gly <=> Glycine + L-Cysteine. Cys-Gly + H2O <=> L-Cysteine + Glycine (R00899, EC 3.4.11.1, 3.4.11.2, 3.4.11.23, 3.4.13.-). Catalysed by leucyl aminopeptidase: KATP_11880, pepA (KATP_40110); aminopeptidase N: pepN (KATP_29770); dipeptidase D: KATP_36430; PepB aminopeptidase: pepB (KATP_11480).
- Glutathione <=> (5-L-Glutamyl)-L-amino acid. Glutathione + L-Amino acid <=> Cys-Gly + (5-L-Glutamyl)-L-amino acid (R01262, EC 2.3.2.2). Catalysed by gamma-glutamyltranspeptidase / glutathione hydrolase: KATP_02950.
- Glutathione <=> R-S-Glutathione. RX + Glutathione <=> Halide + R-S-Glutathione (R03522, EC 2.5.1.18). Catalysed by glutathione S-transferase: KATP_13720, KATP_23760, KATP_30690.
- R-S-Glutathione <=> R-S-Cysteinylglycine. R-S-Glutathione + H2O <=> R-S-Cysteinylglycine + L-Glutamate (R03916, EC 2.3.2.2). Catalysed by gamma-glutamyltranspeptidase / glutathione hydrolase: KATP_02950.
- R-S-Cysteinylglycine <=> S-Substituted L-cysteine. R-S-Cysteinylglycine + H2O <=> S-Substituted L-cysteine + Glycine (R04951, EC 3.4.11.1, 3.4.11.2, 3.4.11.23, 3.4.13.-). Catalysed by leucyl aminopeptidase: KATP_11880, pepA; aminopeptidase N: pepN; dipeptidase D: KATP_36430; PepB aminopeptidase: pepB.
- Glutathione disulfide <=> Glutathione. 2 Glutathione + NADP+ <=> Glutathione disulfide + NADPH + H+ (R00115, EC 1.8.1.7). Catalysed by glutathione reductase (NADPH): KATP_02430.
- Glutathione <=> 5-Oxoproline + Cys-Gly. Glutathione <=> Cys-Gly + 5-Oxoproline (R11861, EC 4.3.2.7). Catalysed by glutathione-specific gamma-glutamylcyclotransferase: KATP_18510.
- Glutathione disulfide <=> Glutathione. Hydrogen peroxide + 2 Glutathione <=> Glutathione disulfide + 2 H2O (R00274, EC 1.11.1.9). Catalysed by glutathione peroxidase: btuE (KATP_19730), KATP_21000.
- Pyridoxal <=> Pyridoxal phosphate. Pyridoxal phosphate + H2O <=> Pyridoxal + Orthophosphate (R00173, EC 3.1.3.74). Catalysed by pyridoxal phosphatase: KATP_31410; sugar-phosphatase / pyridoxal phosphatase: yigL.
- 4-Carboxy-4-hydroxy-2-oxoadipate <=> Oxaloacetate. 4-Carboxy-4-hydroxy-2-oxoadipate <=> Oxaloacetate + Pyruvate (R00350, EC 4.1.3.17). Catalysed by 4-hydroxy-4-methyl-2-oxoglutarate aldolase: KATP_00630.
- 4-Hydroxy-2-oxoglutarate <=> Glyoxylate. 4-Hydroxy-2-oxoglutarate <=> Pyruvate + Glyoxylate (R00470, EC 4.1.3.42). Catalysed by 2-dehydro-3-deoxyphosphogluconate aldolase / (4S)-4-hydroxy-2-oxoglutarate aldolase: KATP_17690.
- L-Asparagine <=> L-Aspartate. ATP + L-Aspartate + Ammonia <=> AMP + Diphosphate + L-Asparagine (R00483, EC 6.3.1.1). Catalysed by aspartate--ammonia ligase: asnA (KATP_45000).
- L-Asparagine <=> L-Aspartate. L-Asparagine + H2O <=> L-Aspartate + Ammonia (R00485, EC 3.5.1.1). Catalysed by L-asparaginase: ansA (KATP_26760); L-asparaginase / beta-aspartyl-peptidase: KATP_30780.
- L-Asparagine <=> L-Aspartate. ATP + L-Aspartate + L-Glutamine + H2O <=> AMP + Diphosphate + L-Asparagine + L-Glutamate (R00578, EC 6.3.5.4). Catalysed by asparagine synthase (glutamine-hydrolysing): asnB (KATP_32090).
- ITP <=> IDP. ITP + H2O <=> IDP + Orthophosphate (R00719, EC 3.6.1.73). Catalysed by inosine/xanthosine triphosphatase: KATP_38880.
- ITP <=> IMP. ITP + H2O <=> IMP + Diphosphate (R00720, EC 3.6.1.66). Catalysed by XTP/dITP diphosphohydrolase: rdgB; nucleoside triphosphate diphosphatase: mazG.
- ITP <=> IDP. ATP + IDP <=> ADP + ITP (R00722, EC 2.7.4.6). Catalysed by nucleoside-diphosphate kinase: ndk.
- Ethanol <=> Acetaldehyde. Ethanol + NADP+ <=> Acetaldehyde + NADPH + H+ (R00746, EC 1.1.1.2). Catalysed by alcohol/geraniol dehydrogenase (NADP+): KATP_40060; alcohol dehydrogenase (NADP+): KATP_22520, KATP_26950.
- Ethanol <=> Acetaldehyde. Ethanol + NAD+ <=> Acetaldehyde + NADH + H+ (R00754, EC 1.1.1.1). Catalysed by S-(hydroxymethyl)glutathione dehydrogenase / alcohol dehydrogenase: KATP_20430, KATP_49630; acetaldehyde dehydrogenase / alcohol dehydrogenase: KATP_18750; alcohol dehydrogenase, propanol-preferring: KATP_22490; alcohol dehydrogenase: KATP_01640, KATP_44520.
- Maltose 6'-phosphate <=> D-Glucose 6-phosphate. H2O + Maltose 6'-phosphate <=> D-Glucose + D-Glucose 6-phosphate (R00838, EC 3.2.1.122). Catalysed by maltose-6'-phosphate glucosidase: KATP_00170.
- D-Ribose <=> D-Ribose 5-phosphate. ATP + D-Ribose <=> ADP + D-Ribose 5-phosphate (R01051, EC 2.7.1.15). Catalysed by ribokinase: rbsK (KATP_44920).
- ADP-ribose <=> D-Ribose 5-phosphate. ADP-ribose + H2O <=> AMP + D-Ribose 5-phosphate (R01054, EC 3.6.1.13, 3.6.1.-). Catalysed by ADP-ribose diphosphatase: nudF (KATP_06650); ADP compounds hydrolase: nudE (KATP_03400).
- Butanal <=> Butanoyl-CoA. Butanal + CoA + NAD+ <=> Butanoyl-CoA + NADH + H+ (R01172, EC 1.2.1.10). Catalysed by acetaldehyde dehydrogenase (acetylating): KATP_29110; acetaldehyde dehydrogenase / alcohol dehydrogenase: KATP_18750; acetaldehyde dehydrogenase: mhpF.
- 2-Oxosuccinamate <=> Oxaloacetate. 2-Oxosuccinamate + H2O <=> Oxaloacetate + Ammonia (R00348, EC 3.5.1.3). Catalysed by omega-amidase: KATP_36620.
- Acyl-[acyl-carrier protein] <=> trans-2,3-Dehydroacyl-[acyl-carrier protein]. Acyl-[acyl-carrier protein] + NADP+ <=> trans-2,3-Dehydroacyl-[acyl-carrier protein] + NADPH + H+ (R01404, EC 1.3.1.10). Catalysed by enoyl-[acyl-carrier protein] reductase I: KATP_25110.
- 5-Methylcytosine <=> Thymine. 5-Methylcytosine + H2O <=> Thymine + Ammonia (R01411, EC 3.5.4.1). Catalysed by cytosine/creatinine deaminase: codA.
- D-Xylose <=> D-Xylulose (R01432, EC 5.3.1.5). Catalysed by xylose isomerase: xylA.
- Cob(I)alamin <=> Cobamide coenzyme. ATP + Cob(I)alamin <=> Triphosphate + Cobamide coenzyme (R01492, EC 2.5.1.17). Catalysed by cob(I)alamin adenosyltransferase: KATP_25410.
- Deoxycytidine <=> dCMP. dCMP + H2O <=> Deoxycytidine + Orthophosphate (R01664, EC 3.1.3.5, 3.1.3.89, 3.1.3.-). Catalysed by 5'-nucleotidase: KATP_39480; 5'-nucleotidase: KATP_32080; 5'/3'-nucleotidase: surE, KATP_29410; 5'-deoxynucleotidase: KATP_13820; pyrimidine 5'-nucleotidase: KATP_39090; 5'-nucleotidase / UDP-sugar diphosphatase: KATP_33470.
- Pyridoxal <=> Pyridoxine. Pyridoxine + NADP+ <=> Pyridoxal + NADPH + H+ (R01708, EC 1.1.1.65). Catalysed by pyridoxine 4-dehydrogenase: KATP_20240.
- Pyridoxal <=> Pyridoxamine. Pyridoxamine + H2O + Oxygen <=> Pyridoxal + Ammonia + Hydrogen peroxide (R01710, EC 1.4.3.5). Catalysed by pyridoxamine 5'-phosphate oxidase: pdxH.
- Pyridoxal <=> Pyridoxine. Pyridoxine + Oxygen <=> Pyridoxal + Hydrogen peroxide (R01711, EC 1.4.3.5). Catalysed by pyridoxamine 5'-phosphate oxidase: pdxH.
- (R)-S-Lactoylglutathione <=> (R)-Lactate. (R)-S-Lactoylglutathione + H2O <=> Glutathione + (R)-Lactate (R01736, EC 3.1.2.6). Catalysed by hydroxyacylglutathione hydrolase: KATP_29820, gloB (KATP_36680).
- 2-Keto-D-gluconic acid <=> D-Gluconic acid. D-Gluconic acid + NADP+ <=> 2-Keto-D-gluconic acid + NADPH + H+ (R01739, EC 1.1.1.215). Catalysed by glyoxylate/hydroxypyruvate/2-ketogluconate reductase: ghrB.
- O-Acetyl-L-homoserine <=> L-Homoserine. Acetyl-CoA + L-Homoserine <=> CoA + O-Acetyl-L-homoserine (R01776, EC 2.3.1.31). Catalysed by homoserine O-succinyltransferase/O-acetyltransferase: metA.
- Quinate <=> 3-Dehydroquinate. Quinate + PQQ <=> PQQH2 + 3-Dehydroquinate (R01873, EC 1.1.5.8). Catalysed by quinate dehydrogenase (quinone): KATP_20450.
- Glutathionylspermidine <=> Spermidine + Glutathione. ATP + Glutathione + Spermidine <=> ADP + Orthophosphate + Glutathionylspermidine (R01917, EC 6.3.1.8). Catalysed by glutathionylspermidine amidase/synthetase: KATP_07050.
- Glutathionylspermidine <=> Spermidine + Glutathione. Glutathionylspermidine + H2O <=> Glutathione + Spermidine (R01918, EC 3.5.1.78). Catalysed by glutathionylspermidine amidase/synthetase: KATP_07050.
- O-Acetyl-L-homoserine <=> L-Homocysteine. O-Acetyl-L-homoserine + Thiosulfate + Thioredoxin + H+ <=> L-Homocysteine + Sulfite + Thioredoxin disulfide + Acetate (R02026). Catalysed by cystathionine gamma-synthase: KATP_44210, KATP_47440.
- Imidazole-4-acetaldehyde <=> Imidazole-4-acetate. Imidazole-4-acetaldehyde + NAD+ + H2O <=> Imidazole-4-acetate + NADH + H+ (R04065, EC 1.2.1.3). Catalysed by aldehyde dehydrogenase (NAD+): KATP_13710.
- Mannitol <=> D-Mannitol 1-phosphate. D-Mannitol 1-phosphate + H2O <=> Mannitol + Orthophosphate (R02167, EC 3.1.3.22). Catalysed by mannitol-1-/sugar-/sorbitol-6-phosphatase: KATP_13800; mannitol-1-/sugar-/sorbitol-6-/2-deoxyglucose-6-phosphatase: yniC (KATP_25720).
- D-Mannitol 1-phosphate <=> D-Fructose 6-phosphate. D-Mannitol 1-phosphate + NAD+ <=> D-Fructose 6-phosphate + NADH + H+ (R00758, EC 1.1.1.17). Catalysed by mannitol-1-phosphate 5-dehydrogenase: mtlD (KATP_31370).
- (S)-Lactaldehyde <=> (S)-Lactate. (S)-Lactaldehyde + NAD+ + H2O <=> (S)-Lactate + NADH + H+ (R01446, EC 1.2.1.22). Catalysed by lactaldehyde dehydrogenase / glycolaldehyde dehydrogenase: KATP_20360.
- (S)-Lactaldehyde <=> Methylglyoxal. (S)-Lactaldehyde + NAD+ <=> Methylglyoxal + NADH + H+ (R10715, EC 1.1.1.6). Catalysed by glycerol dehydrogenase: KATP_44130.
- Arachidonate <=> Phosphatidylcholine. Phosphatidylcholine + H2O <=> 1-Acyl-sn-glycero-3-phosphocholine + Arachidonate (R01317, EC 3.1.1.4). Catalysed by phospholipase A1/A2: pldA.
- Nicotinamide-beta-riboside <=> Nicotinamide. Nicotinamide-beta-riboside + Orthophosphate <=> Nicotinamide + alpha-D-Ribose 1-phosphate (R02294, EC 2.4.2.1). Catalysed by purine-nucleoside phosphorylase: KATP_33190; purine-nucleoside phosphorylase: deoD.
- Nicotinamide-beta-riboside <=> Nicotinamide D-ribonucleotide. Nicotinamide D-ribonucleotide + H2O <=> Nicotinamide-beta-riboside + Orthophosphate (R02323, EC 3.1.3.5). Catalysed by 5'-nucleotidase: KATP_39480; 5'-nucleotidase: KATP_32080; 5'/3'-nucleotidase: surE, KATP_29410; 5'-nucleotidase / UDP-sugar diphosphatase: KATP_33470.
- Nicotinamide D-ribonucleotide <=> NAD+. NAD+ + H2O <=> AMP + Nicotinamide D-ribonucleotide (R00103, EC 3.6.1.22, 3.6.1.9). Catalysed by NAD+ diphosphatase: nudC; nucleoside triphosphate diphosphatase: mazG.
- Nicotinamide D-ribonucleotide <=> NAD+. ATP + Nicotinamide D-ribonucleotide <=> Diphosphate + NAD+ (R00137, EC 2.7.7.1, 2.7.7.18). Catalysed by nicotinate-nucleotide adenylyltransferase: nadD; HTH-type transcriptional regulator, transcriptional repressor of NAD biosynthesis genes: KATP_38920.
- Nicotinamide D-ribonucleotide <=> Nicotinate D-ribonucleotide. Nicotinamide D-ribonucleotide + H2O <=> Nicotinate D-ribonucleotide + Ammonia (R02322, EC 3.5.1.42). Catalysed by nicotinamide-nucleotide amidase: KATP_10060.
- Nicotinamide-beta-riboside <=> Nicotinamide D-ribonucleotide. ATP + Nicotinamide-beta-riboside <=> ADP + Nicotinamide D-ribonucleotide (R02324, EC 2.7.1.22). Catalysed by HTH-type transcriptional regulator, transcriptional repressor of NAD biosynthesis genes: KATP_38920.
- L-Rhamnose <=> L-Rhamnulose (R02437, EC 5.3.1.14). Catalysed by L-rhamnose isomerase: rhaA (KATP_44460).
- L-Rhamnulose <=> L-Rhamnulose 1-phosphate. ATP + L-Rhamnulose <=> ADP + L-Rhamnulose 1-phosphate (R03014, EC 2.7.1.5). Catalysed by rhamnulokinase: rhaB.
- L-Rhamnulose 1-phosphate <=> Glycerone phosphate. L-Rhamnulose 1-phosphate <=> Glycerone phosphate + (S)-Lactaldehyde (R02263, EC 4.1.2.19). Catalysed by rhamnulose-1-phosphate aldolase: rhaD.
- Deoxycytidine <=> Deoxyuridine. Deoxycytidine + H2O <=> Deoxyuridine + Ammonia (R02485, EC 3.5.4.5). Catalysed by cytidine deaminase: cdd.
- Deoxyuridine <=> dUMP. ATP + Deoxyuridine <=> ADP + dUMP (R02099, EC 2.7.1.21). Catalysed by thymidine kinase: tdk.
- Deoxyuridine <=> dUMP. dUMP + H2O <=> Deoxyuridine + Orthophosphate (R02102, EC 3.1.3.5, 3.1.3.89, 3.1.3.-). Catalysed by 5'-nucleotidase: KATP_39480; 5'-nucleotidase: KATP_32080; 5'/3'-nucleotidase: surE, KATP_29410; 5'-deoxynucleotidase: KATP_13820; pyrimidine 5'-nucleotidase: KATP_39090; 5'-nucleotidase / UDP-sugar diphosphatase: KATP_33470.
- Deoxyuridine <=> Uracil. Deoxyuridine + Orthophosphate <=> Uracil + 2-Deoxy-D-ribose 1-phosphate (R02484, EC 2.4.2.3, 2.4.2.4, 2.4.2.1). Catalysed by uridine phosphorylase: udp; thymidine phosphorylase: deoA; purine-nucleoside phosphorylase: KATP_33190; purine-nucleoside phosphorylase: deoD.
- (R)-Lactaldehyde <=> Methylglyoxal. (R)-Lactaldehyde + NAD+ <=> Methylglyoxal + NADH + H+ (R02527, EC 1.1.1.79). Catalysed by glyoxylate/hydroxypyruvate reductase: ghrA.
- (R)-S-Lactoylglutathione <=> Methylglyoxal. (R)-S-Lactoylglutathione <=> Glutathione + Methylglyoxal (R02530, EC 4.4.1.5). Catalysed by lactoylglutathione lyase: gloA (KATP_23920).
- Mannitol <=> D-Mannitol 1-phosphate. Protein N(pi)-phospho-L-histidine + Mannitol <=> Protein histidine + D-Mannitol 1-phosphate (R02704, EC 2.7.1.197). Catalysed by mannitol PTS system EIICBA or EIICB component: mtlA (KATP_31360).
- beta-D-Fructose 6-phosphate <=> alpha-D-Glucose 6-phosphate. alpha-D-Glucose 6-phosphate <=> beta-D-Fructose 6-phosphate (R02740, EC 5.3.1.9). Catalysed by glucose-6-phosphate isomerase: pgi.
- 2-Deoxy-D-ribose 1-phosphate <=> 2-Deoxy-D-ribose 5-phosphate (R02749, EC 5.4.2.7). Catalysed by phosphopentomutase: deoB.
- 2-Deoxy-D-ribose 5-phosphate <=> D-Glyceraldehyde 3-phosphate. 2-Deoxy-D-ribose 5-phosphate <=> D-Glyceraldehyde 3-phosphate + Acetaldehyde (R01066, EC 4.1.2.4). Catalysed by deoxyribose-phosphate aldolase: deoC (KATP_39000).
